One subsystem of PlantCoreMetabolism v1.3.0 (AnyaLindstromBattle/Thesis), a genome-scale metabolic model of an organism or community that the file does not name: 4 reactions.

reaction | equation | compartment | EC | gene rule | PMID
FERREDOXIN--NITRITE-REDUCTASE-RXN:Ferredoxin--nitrite reductase | 6 Reduced_ferredoxins + Nitrite + 8 H+ -> NH3 + 6 Oxidized_ferredoxins + 2 H2O | plastid | 1.7.7.1 | - | -
GLUTAMINESYN-RXN:Glutamate--ammonia ligase | 0.65 ATP + L-Glutamate + NH3 + 0.35 aATP -> 0.3 aPi + 0.5 aADP + L-Glutamine + 0.55 H+ + 0.5 ADP + 0.7 Pi | cytoplasm | 6.3.1.2 | - | -
GLUTAMINESYN-RXN:Glutamate--ammonia ligase | 0.9 ATP + L-Glutamate + NH3 + 0.1 aATP -> Pi + 0.8 ADP + L-Glutamine + 0.9 H+ + 0.2 aADP | mitochondrion | 6.3.1.2 | - | -
GLUTAMINESYN-RXN:Glutamate--ammonia ligase | 0.1 aATP + L-Glutamate + 0.9 ATP + NH3 -> 0.8 ADP + 0.2 aADP + 0.9 H+ + Pi + L-Glutamine | plastid | 6.3.1.2 | - | -

Subsystem: nitrate reduction VI (assimilatory)